lactose and galactose degradation I in an organism or community that the file does not name
Subsystem of GCA_003697165.2 (dienerlab/2026_strain_course), a genome-scale metabolic model of an organism or community that the file does not name. It holds 4 reactions and 11 genes.

reaction | equation | compartment | EC | gene rule | PMID
rxn02314_c0: ATP:D-tagatose-6-phosphate 1-phosphotransferase | ATP + D-Tagatose 6-phosphate -> H+ + ADP + D-Tagatose 1,6-biphosphate | cytosol | 2.7.1.11 | CP033092_2_2163 or CP033092_2_4372 | -
rxn00787_c0: D-tagatose 1,6-bisphosphate D-glyceraldehyde-3-phosphate-lyase (glycerone-phosphate-forming) | D-Tagatose 1,6-biphosphate <-> Glycerone-phosphate + Glyceraldehyde3-phosphate | cytosol | 4.1.2.40 | (CP033092_2_1743 or CP033092_2_465 or CP033092_2_574) and (CP033092_2_1744 or CP033092_2_581) | -
rxn02332_c0: Lactose 6-phosphate 6-phosphogalactohydrolase | H2O + Lactose-6-phosphate -> beta-D-Glucose + 6-Phospho-D-galactose | cytosol | 3.2.1.85 | CP033092_2_1088 or CP033092_2_2320 or CP033092_2_4570 or CP033092_2_896 | -
rxn10852_c0: 6-phospho-beta-galactosidase | H2O + Lactose-6-phosphate -> D-Glucose + 6-Phospho-D-galactose | cytosol | 3.2.1.85 | CP033092_2_1088 or CP033092_2_2320 or CP033092_2_4570 or CP033092_2_896 | -